# Starch and sucrose metabolism - Flavobacterium psychrophilum FPG3
KEGG pathway fpo00500
Organism: Flavobacterium psychrophilum FPG3 (Prokaryotes > Bacteria > Bacteroidota > Flavobacterium)
Genes are placed on KEGG's reference pathway by orthology. The organism may not use every step.
Only part of this genome's gene assignments is listed here.
Class: Metabolism > Carbohydrate metabolism

[Reactions]
- ADP-glucose => Amylose. ADP-glucose + Amylose <=> ADP + Amylose (R02421, EC 2.4.1.21). Catalysed by starch synthase: FPG3_00620.
- D-Glucose 1-phosphate <=> D-Glucose 6-phosphate (R08639, EC 5.4.2.2). Catalysed by phosphoglucomutase: FPG3_03805.
- D-Glucose 6-phosphate <=> D-Fructose 6-phosphate (R00771, EC 5.3.1.9). Catalysed by glucose-6-phosphate isomerase: pgi (FPG3_00825).
